D-Alanine metabolism in Legionella longbeachae serogroup 1 (strain NSW150)
Subsystem of Path2Models BMID000000140243, a genome-scale metabolic model of Legionella longbeachae serogroup 1 (strain NSW150). It holds 2 reactions and 6 genes.
The model assigns no subsystems; reactions are grouped by the KEGG pathway of their KEGG reaction, so a group may be only a fragment of its pathway. Arrows are two-way because the pipeline did not curate directions.

- H(+) + D-alanyl-D-alanine + ADP + phosphate <=> 2 D-alanine zwitterion + ATP in the intracellular. D-alanine:D-alanine ligase (ADP-forming) (EC 6.3.2.4), encoded by LLO_RS13965 or MetaCyc_GJAR_2960_MONOMER.
- D-alanine zwitterion <=> L-alanine zwitterion in the intracellular. alanine racemase (EC 5.1.1.1), encoded by alr or MetaCyc_GJAR_2906_MONOMER or MetaCyc_GJAR_892_MONOMER or MetaCyc_GJAR_2316_MONOMER.

Genes: LLO_RS13965, MetaCyc_GJAR_2960_MONOMER, alr, MetaCyc_GJAR_2906_MONOMER, MetaCyc_GJAR_892_MONOMER, MetaCyc_GJAR_2316_MONOMER